Terpenoid backbone biosynthesis in Clostridium botulinum BKT015925
Subsystem of KBase model GCF_000204565.1, a genome-scale metabolic model of Clostridium botulinum BKT015925. It holds 13 reactions and 12 genes.
The model file names no subsystems; reactions are grouped by the subsystem or pathway that their identifiers have in BiGG, VMH, KEGG or MetaCyc, so a group may be only a fragment of its pathway.

1. dimethyallyl diphosphate:NADP+ oxidoreductase (rxn04996_c0), EC 1.17.1.2
   NADPH + H+ + 1-Hydroxy-2-methyl-2-butenyl 4-diphosphate -> H2O + NADP + DMAPP  (cytosol)
   Genes: CBC4_RS06855

2. Isopentenyl-diphosphate delta3-delta2-isomerase (rxn00830_c0), EC 5.3.3.2
   Isopentenyldiphosphate <-> DMAPP  (cytosol)
   Genes: CBC4_RS00255

3. Dimethylallyl-diphosphate:isopentenyl-diphosphate (rxn01213_c0), EC 2.5.1.1
   Isopentenyldiphosphate + DMAPP -> PPi + H+ + Geranyldiphosphate  (cytosol)
   Genes: CBC4_RS06305

4. Geranyl-diphosphate:isopentenyl-diphosphate geranyltrans-transferase (rxn01466_c0), EC 2.5.1.10
   Isopentenyldiphosphate + Geranyldiphosphate -> PPi + H+ + Farnesyldiphosphate  (cytosol)
   Genes: CBC4_RS06305

5. trans,trans-Farnesyl-diphosphate:isopentenyl-diphosphate farnesyltranstransferase (rxn01486_c0), EC 2.5.1.29
   Isopentenyldiphosphate + Farnesyldiphosphate -> PPi + H+ + Geranylgeranyl diphosphate  (cytosol)
   Genes: CBC4_RS12245

6. Undecaprenyl diphosphate synthase (rxn09345_c0), EC 2.5.1.31
   8 Isopentenyldiphosphate + Farnesyldiphosphate <-> 8 PPi + 8 H+ + Bactoprenyl diphosphate  (cytosol)
   Genes: CBC4_RS09560 and CBC4_RS07240

7. 1-Deoxy-D-xylulose-5-phosphate isomeroreductase (rxn03958_c0), EC 1.1.1.267
   NADP + 2-C-methyl-D-erythritol4-phosphate <-> NADPH + H+ + 1-deoxy-D-xylulose5-phosphate  (cytosol)
   Genes: CBC4_RS07230 and CBC4_RS11400

8. 1-hydroxy-2-methyl-2-(E)-butenyl 4-diphosphate reductase (dmpp) (rxn08352_c0), EC 1.17.1.2
   NADH + H+ + 1-Hydroxy-2-methyl-2-butenyl 4-diphosphate -> H2O + NAD + DMAPP  (cytosol)
   Genes: CBC4_RS06855

9. isopentenyl-diphosphate:NAD+ oxidoreductase (rxn08756_c0), EC 1.17.1.2
   NADH + H+ + 1-Hydroxy-2-methyl-2-butenyl 4-diphosphate -> H2O + NAD + Isopentenyldiphosphate  (cytosol)
   Genes: CBC4_RS06855

10. CTP: 2-C-Methyl-D-erythritol 4-phosphate cytidylyltransferase (rxn03907_c0), EC 2.7.7.60
   CTP + 2-C-methyl-D-erythritol4-phosphate <-> PPi + 4--cytidine5-diphospho-2-C-methyl-D-erythritol  (cytosol)
   Genes: CBC4_RS01120 and CBC4_RS03610

11. ATP:4-(Cytidine 5'-diphospho)-2-C-methyl-D-erythritol 2-phosphotransferase (rxn03908_c0), EC 2.7.1.148
   ATP + 4--cytidine5-diphospho-2-C-methyl-D-erythritol <-> ADP + H+ + 2-phospho-4--cytidine5-diphospho-2-C-methyl-D-erythritol  (cytosol)
   Genes: CBC4_RS11540

12. 2-Phospho-4-(cytidine 5'-diphospho)-2-C-methyl-D-erythritol CMP-lyase (cyclizing) (rxn03910_c0), EC 4.6.1.12
   2-phospho-4--cytidine5-diphospho-2-C-methyl-D-erythritol <-> CMP + 2-C-methyl-D-erythritol2-4-cyclodiphosphate  (cytosol)
   Genes: CBC4_RS12300

13. isopentenyl-diphosphate:NAD(P)+ oxidoreductase (rxn04113_c0), EC 1.17.1.2
   NADPH + H+ + 1-Hydroxy-2-methyl-2-butenyl 4-diphosphate -> H2O + NADP + Isopentenyldiphosphate  (cytosol)
   Genes: CBC4_RS06855

Genes: CBC4_RS06855, CBC4_RS12245, CBC4_RS07230, CBC4_RS11400, CBC4_RS00255, CBC4_RS12300, CBC4_RS11540, CBC4_RS01120, CBC4_RS03610, CBC4_RS06305, CBC4_RS09560, CBC4_RS07240